Pathway: Microbial metabolism in diverse environments - Thiothrix subterranea (part 1 of 2)
KEGG pathway tsb01120
Organism: Thiothrix subterranea (Prokaryotes > Bacteria > other Gammaproteobacteria > Thiothrix)
Genes are placed on KEGG's reference pathway by orthology. The organism may not use every step.
Class: Pathway map

[Reductive pentose phosphate cycle (Calvin cycle) (module M00165, complete in this genome)]
1. CO2 + D-Ribulose 1,5-bisphosphate <=> 3-Phospho-D-glycerate. D-Ribulose 1,5-bisphosphate + CO2 + H2O <=> 2 3-Phospho-D-glycerate (R00024, EC 4.1.1.39). Catalysed by ribulose-bisphosphate carboxylase large chain: HMY34_00040, HMY34_12640, HMY34_16465; ribulose-bisphosphate carboxylase small chain: HMY34_12635, HMY34_16460.
2. 3-Phospho-D-glycerate <=> 3-Phospho-D-glyceroyl phosphate. ATP + 3-Phospho-D-glycerate <=> ADP + 3-Phospho-D-glyceroyl phosphate (R01512, EC 2.7.2.3). Catalysed by phosphoglycerate kinase: HMY34_11325.
3. 3-Phospho-D-glyceroyl phosphate <=> D-Glyceraldehyde 3-phosphate. D-Glyceraldehyde 3-phosphate + Orthophosphate + NAD+ <=> 3-Phospho-D-glyceroyl phosphate + NADH + H+ (R01061, EC 1.2.1.12). Catalysed by glyceraldehyde 3-phosphate dehydrogenase (phosphorylating): gap (HMY34_11320).
4. D-Glyceraldehyde 3-phosphate <=> Glycerone phosphate (R01015, EC 5.3.1.1). Catalysed by triosephosphate isomerase (TIM): HMY34_03615.
5. D-Glyceraldehyde 3-phosphate + Glycerone phosphate <=> D-Fructose 1,6-bisphosphate. D-Fructose 1,6-bisphosphate <=> Glycerone phosphate + D-Glyceraldehyde 3-phosphate (R01068, EC 4.1.2.13). Catalysed by fructose-bisphosphate aldolase, class II: HMY34_11335.
6. D-Fructose 1,6-bisphosphate <=> D-Fructose 6-phosphate. D-Fructose 1,6-bisphosphate + H2O <=> D-Fructose 6-phosphate + Orthophosphate (R00762, EC 3.1.3.11). Catalysed by fructose-1,6-bisphosphatase I: HMY34_09065.
7. D-Fructose 6-phosphate + D-Glyceraldehyde 3-phosphate <=> D-Erythrose 4-phosphate + D-Xylulose 5-phosphate (R01067, EC 2.2.1.1). Catalysed by transketolase: tkt (HMY34_11315).
8. D-Erythrose 4-phosphate + Glycerone phosphate <=> Sedoheptulose 1,7-bisphosphate. Sedoheptulose 1,7-bisphosphate <=> Glycerone phosphate + D-Erythrose 4-phosphate (R01829, EC 4.1.2.13). Catalysed by fructose-bisphosphate aldolase, class II: HMY34_11335.
9. From the product of step 7: D-Erythrose 4-phosphate + D-Fructose 6-phosphate <=> Sedoheptulose 7-phosphate + D-Glyceraldehyde 3-phosphate. Sedoheptulose 7-phosphate + D-Glyceraldehyde 3-phosphate <=> D-Erythrose 4-phosphate + D-Fructose 6-phosphate (R08575, EC 2.2.1.2). Catalysed by transaldolase: tal (HMY34_00345).
10. From the product of step 8: Sedoheptulose 1,7-bisphosphate <=> Sedoheptulose 7-phosphate. Reaction R01845. No gene is listed for this step.
11. Sedoheptulose 7-phosphate + D-Glyceraldehyde 3-phosphate <=> D-Ribose 5-phosphate + D-Xylulose 5-phosphate (R01641, EC 2.2.1.1). Catalysed by transketolase: tkt.
12. D-Ribose 5-phosphate <=> D-Ribulose 5-phosphate (R01056, EC 5.3.1.6). Catalysed by ribose 5-phosphate isomerase A: rpiA (HMY34_06995).
13. From the product of step 11: D-Xylulose 5-phosphate <=> D-Ribulose 5-phosphate. D-Ribulose 5-phosphate <=> D-Xylulose 5-phosphate (R01529, EC 5.1.3.1). Catalysed by ribulose-phosphate 3-epimerase: rpe (HMY34_17195).
14. D-Ribulose 5-phosphate <=> D-Ribulose 1,5-bisphosphate. ATP + D-Ribulose 5-phosphate <=> ADP + D-Ribulose 1,5-bisphosphate (R01523, EC 2.7.1.19). Catalysed by phosphoribulokinase: HMY34_08040, HMY34_18565.

[Pentose phosphate pathway (Pentose phosphate cycle) (module M00004, complete in this genome)]
1. beta-D-Glucose 6-phosphate <=> D-Glucono-1,5-lactone 6-phosphate. beta-D-Glucose 6-phosphate + NADP+ <=> D-Glucono-1,5-lactone 6-phosphate + NADPH + H+ (R02736, EC 1.1.1.363, 1.1.1.49). Catalysed by glucose-6-phosphate 1-dehydrogenase: HMY34_18860. Alternatively: beta-D-Glucose 6-phosphate + NAD+ <=> D-Glucono-1,5-lactone 6-phosphate + NADH + H+ (R10907, EC 1.1.1.363). Catalysed by glucose-6-phosphate 1-dehydrogenase: HMY34_18860.
2. D-Glucono-1,5-lactone 6-phosphate <=> 6-Phospho-D-gluconate. D-Glucono-1,5-lactone 6-phosphate + H2O <=> 6-Phospho-D-gluconate (R02035, EC 3.1.1.31). Catalysed by 6-phosphogluconolactonase: pgl (HMY34_18865).
3. 6-Phospho-D-gluconate <=> D-Ribulose 5-phosphate. 6-Phospho-D-gluconate + NADP+ <=> D-Ribulose 5-phosphate + CO2 + NADPH + H+ (R01528, EC 1.1.1.44). Catalysed by 6-phosphogluconate dehydrogenase: gnd (HMY34_18855). Alternatively: 6-Phospho-D-gluconate + NAD+ <=> D-Ribulose 5-phosphate + CO2 + NADH + H+ (R10221, EC 1.1.1.343). Catalysed by 6-phosphogluconate dehydrogenase: gnd.
4. D-Ribulose 5-phosphate <=> D-Xylulose 5-phosphate. Reaction R01529 (rpe), as in step 13 of module M00165.
5. From the product of step 3: D-Ribulose 5-phosphate <=> D-Ribose 5-phosphate. Reaction R01056 (rpiA), as in step 12 of module M00165.
6. D-Ribose 5-phosphate + D-Xylulose 5-phosphate <=> Sedoheptulose 7-phosphate + D-Glyceraldehyde 3-phosphate. Reaction R01641 (tkt), as in step 11 of module M00165.
7. Sedoheptulose 7-phosphate + D-Glyceraldehyde 3-phosphate <=> D-Erythrose 4-phosphate + D-Fructose 6-phosphate. Reaction R08575 (tal), as in step 9 of module M00165.
8. D-Erythrose 4-phosphate + D-Xylulose 5-phosphate <=> D-Fructose 6-phosphate + D-Glyceraldehyde 3-phosphate. Reaction R01067 (tkt), as in step 7 of module M00165.
9. D-Fructose 6-phosphate <=> alpha-D-Glucose 6-phosphate. alpha-D-Glucose 6-phosphate <=> D-Fructose 6-phosphate (R13199, EC 5.3.1.9). Catalysed by glucose-6-phosphate isomerase: pgi (HMY34_09405).
10. alpha-D-Glucose 6-phosphate <=> beta-D-Glucose 6-phosphate (R02739, EC 5.1.3.15, 5.3.1.9). Catalysed by glucose-6-phosphate 1-epimerase: HMY34_16785; glucose-6-phosphate isomerase: pgi.

[Methylcitrate cycle (module M00982, complete in this genome)]
1. Oxaloacetate + Propanoyl-CoA <=> 2-Methylcitrate. 2-Methylcitrate + CoA <=> Propanoyl-CoA + Oxaloacetate + H2O (R00931, EC 2.3.3.5). Catalysed by 2-methylcitrate synthase: prpC (HMY34_00700).
2. 2-Methylcitrate <=> 2-Methyl-trans-aconitate. 2-Methylcitrate <=> 2-Methyl-trans-aconitate + H2O (R11263, EC 4.2.1.117). Catalysed by 2-methylcitrate dehydratase (2-methyl-trans-aconitate forming): acnD (HMY34_00705).
3. 2-Methyl-trans-aconitate <=> (Z)-But-2-ene-1,2,3-tricarboxylate (R11264, EC 5.3.3.-). Catalysed by 2-methylaconitate isomerase: prpF (HMY34_00710).
4. (Z)-But-2-ene-1,2,3-tricarboxylate <=> (2S,3R)-3-Hydroxybutane-1,2,3-tricarboxylate. (2S,3R)-3-Hydroxybutane-1,2,3-tricarboxylate <=> (Z)-But-2-ene-1,2,3-tricarboxylate + H2O (R04425, EC 4.2.1.99). Catalysed by aconitate hydratase 2 / 2-methylisocitrate dehydratase: acnB (HMY34_02310).
5. (2S,3R)-3-Hydroxybutane-1,2,3-tricarboxylate <=> Succinate. (2S,3R)-3-Hydroxybutane-1,2,3-tricarboxylate <=> Pyruvate + Succinate (R00409, EC 4.1.3.30). Catalysed by isocitrate/methylisocitrate lyase: aceA (HMY34_15495); methylisocitrate lyase: prpB (HMY34_00695).
6. Succinate <=> Fumarate. Quinone + Succinate <=> Hydroquinone + Fumarate (R02164, EC 1.3.5.1). Catalysed by succinate dehydrogenase flavoprotein subunit: HMY34_01090; succinate dehydrogenase iron-sulfur subunit: HMY34_01095; succinate dehydrogenase cytochrome b subunit: sdhC (HMY34_01080); succinate dehydrogenase membrane anchor subunit: sdhD (HMY34_01085).
7. Fumarate <=> (S)-Malate. (S)-Malate <=> Fumarate + H2O (R01082, EC 4.2.1.2). Catalysed by fumarate hydratase, class I: HMY34_00980.
8. (S)-Malate <=> Oxaloacetate. (S)-Malate + Quinone <=> Oxaloacetate + Hydroquinone (R00361, EC 1.1.5.4). Catalysed by malate dehydrogenase (quinone): mqo (HMY34_15490).

[Entner-Doudoroff pathway, glucose-6P => glyceraldehyde-3P + pyruvate (module M00008, complete in this genome)]
1. beta-D-Glucose 6-phosphate <=> D-Glucono-1,5-lactone 6-phosphate. Reaction R02736 (HMY34_18860), as in step 1 of module M00004.
2. D-Glucono-1,5-lactone 6-phosphate <=> 6-Phospho-D-gluconate. Reaction R02035 (pgl), as in step 2 of module M00004.
3. 6-Phospho-D-gluconate <=> 2-Dehydro-3-deoxy-6-phospho-D-gluconate. 6-Phospho-D-gluconate <=> 2-Dehydro-3-deoxy-6-phospho-D-gluconate + H2O (R02036, EC 4.2.1.12). Catalysed by phosphogluconate dehydratase: HMY34_19285.
4. 2-Dehydro-3-deoxy-6-phospho-D-gluconate <=> D-Glyceraldehyde 3-phosphate + Pyruvate (R05605, EC 4.1.2.14). Catalysed by 2-dehydro-3-deoxyphosphogluconate aldolase / (4S)-4-hydroxy-2-oxoglutarate aldolase: eda (HMY34_19290).

[Dissimilatory sulfate reduction, sulfate => H2S (module M00596, complete in this genome)]
1. Sulfate <=> Adenylyl sulfate. ATP + Sulfate <=> Diphosphate + Adenylyl sulfate (R00529, EC 2.7.7.4). Catalysed by sulfate adenylyltransferase: HMY34_07620, sat (HMY34_11170).
2. Adenylyl sulfate <=> Sulfite. AMP + Sulfite + FAD <=> Adenylyl sulfate + FADH2 (R08553, EC 1.8.99.2). Catalysed by adenylylsulfate reductase, subunit A: HMY34_11180; adenylylsulfate reductase, subunit B: aprB (HMY34_11175).
3. Sulfite <=> Protein-trisulfide. Protein-trisulfide + NAD+ + 3 H2O <=> Protein dithiol + Sulfite + NADH + H+ (R00861, EC 1.8.1.22). Catalysed by dissimilatory sulfite reductase alpha subunit: dsrA (HMY34_03710); dissimilatory sulfite reductase beta subunit: dsrB (HMY34_03705); dissimilatory sulfite reductase flavoprotein subunit: HMY34_03670.
4. Protein-trisulfide <=> Hydrogen sulfide. Hydrogen sulfide + Protein dithiol + 2 p-Benzoquinone <=> Protein-trisulfide + 2 Hydroquinone (R13227, EC 1.8.5.10). Catalysed by [DsrC]-trisulfide reductase subunit M: HMY34_03680; [DsrC]-trisulfide reductase subunit K: HMY34_03675; [DsrC]-trisulfide reductase subunit O: HMY34_03660; [DsrC]-trisulfide reductase subunit P: nrfD (HMY34_03655).

[Assimilatory nitrate reduction, nitrate => ammonia (module M00531, complete in this genome)]
1. Nitrate <=> Nitrite. Nitrite + Acceptor + H2O <=> Nitrate + Reduced acceptor (R00798, EC 1.7.99.-). Catalysed by nitrate reductase / nitrite oxidoreductase, alpha subunit: HMY34_17060; nitrate reductase / nitrite oxidoreductase, beta subunit: narH (HMY34_17065); assimilatory nitrate reductase catalytic subunit: HMY34_06020; nitrate reductase gamma subunit: narI (HMY34_17075).
2. Nitrite <=> Ammonia. Ammonia + 3 NAD+ + 2 H2O <=> Nitrite + 3 NADH + 3 H+ (R00787, EC 1.7.1.4). Catalysed by nitrite reductase [NAD(P)H] small subunit: nirD (HMY34_06025); nitrite reductase [NAD(P)H] large subunit: HMY34_06030. Alternatively: Ammonia + 3 NADP+ + 2 H2O <=> Nitrite + 3 NADPH + 3 H+ (R00789, EC 1.7.1.4). Catalysed by nitrite reductase [NAD(P)H] small subunit: nirD; nitrite reductase [NAD(P)H] large subunit: HMY34_06030.

[Phosphate acetyltransferase-acetate kinase pathway, acetyl-CoA => acetate (module M00579, complete in this genome)]
1. Acetyl-CoA <=> Acetyl phosphate. Acetyl-CoA + Orthophosphate <=> CoA + Acetyl phosphate (R00230, EC 2.3.1.8). Catalysed by phosphate acetyltransferase: pta (HMY34_01160).
2. Acetyl phosphate <=> Acetate. ATP + Acetate <=> ADP + Acetyl phosphate (R00315, EC 2.7.2.1). Catalysed by acetate kinase: HMY34_01155.

[Reductive citrate cycle (Arnon-Buchanan cycle) (module M00173, partly present)]
1. Acetyl-CoA <=> Pyruvate. Reaction R01196 or R10866. No gene is listed for this step.
2. Pyruvate <=> Phosphoenolpyruvate. ATP + Pyruvate + H2O <=> AMP + Phosphoenolpyruvate + Orthophosphate (R00199, EC 2.7.9.2). Catalysed by pyruvate, water dikinase: ppsA (HMY34_15315).
3. Phosphoenolpyruvate <=> Oxaloacetate. Orthophosphate + Oxaloacetate <=> H2O + Phosphoenolpyruvate + CO2 (R00345, EC 4.1.1.31). Catalysed by phosphoenolpyruvate carboxylase: ppc (HMY34_06240).
- Alternative to steps 2-3: Pyruvate <=> Oxaloacetate. ATP + Pyruvate + HCO3- <=> ADP + Orthophosphate + Oxaloacetate (R00344, EC 6.4.1.1). Catalysed by pyruvate carboxylase: HMY34_19325.
4. Oxaloacetate <=> (S)-Malate. Reaction R00342. No gene is listed for this step.
5. (S)-Malate <=> Fumarate. Reaction R01082 (HMY34_00980), as in step 7 of module M00982.
6. Fumarate <=> Succinate. Reaction R02164 (HMY34_01090, HMY34_01095, sdhC, sdhD), as in step 6 of module M00982.
7. Succinate <=> Succinyl-CoA. ATP + Succinate + CoA <=> ADP + Orthophosphate + Succinyl-CoA (R00405, EC 6.2.1.5). Catalysed by succinyl-CoA synthetase alpha subunit: sucD (HMY34_02320); succinyl-CoA synthetase beta subunit: sucC (HMY34_02325).
8. Succinyl-CoA <=> 2-Oxoglutarate. Reaction R01197. No gene is listed for this step.
9. 2-Oxoglutarate <=> Isocitrate. Isocitrate + NADP+ <=> 2-Oxoglutarate + CO2 + NADPH + H+ (R00267, EC 1.1.1.42). Catalysed by isocitrate dehydrogenase: HMY34_15925, icd (HMY34_19760).
10. Isocitrate <=> cis-Aconitate. Isocitrate <=> cis-Aconitate + H2O (R01900, EC 4.2.1.3). Catalysed by aconitate hydratase 2 / 2-methylisocitrate dehydratase: acnB.
11. cis-Aconitate <=> Citrate. Citrate <=> cis-Aconitate + H2O (R01325, EC 4.2.1.3). Catalysed by aconitate hydratase 2 / 2-methylisocitrate dehydratase: acnB.
12. Citrate <=> (3S)-Citryl-CoA. Reaction R01322. No gene is listed for this step.
13. (3S)-Citryl-CoA <=> Oxaloacetate + Acetyl-CoA. Reaction R00354. No gene is listed for this step.

[Formaldehyde assimilation, serine pathway (module M00346, partly present)]
1. Glycine <=> L-Serine. 5,10-Methylenetetrahydrofolate + Glycine + H2O <=> Tetrahydrofolate + L-Serine (R00945, EC 2.1.2.1). Catalysed by glycine hydroxymethyltransferase: HMY34_18685.
2. L-Serine <=> Hydroxypyruvate. L-Serine + Glyoxylate <=> Hydroxypyruvate + Glycine (R00588, EC 2.6.1.45). Catalysed by alanine-glyoxylate transaminase / serine-glyoxylate transaminase / serine-pyruvate transaminase: HMY34_00940, HMY34_08125.
3. Hydroxypyruvate <=> D-Glycerate. Reaction R01388. No gene is listed for this step.
4. D-Glycerate <=> 2-Phospho-D-glycerate. D-Glycerate + ATP <=> 2-Phospho-D-glycerate + ADP (R08572, EC 2.7.1.165). Catalysed by glycerate 2-kinase: HMY34_02950.
5. 2-Phospho-D-glycerate <=> Phosphoenolpyruvate. 2-Phospho-D-glycerate <=> Phosphoenolpyruvate + H2O (R00658, EC 4.2.1.11). Catalysed by enolase 1/2/3: eno (HMY34_01760).
6. Phosphoenolpyruvate <=> Oxaloacetate. Reaction R00345 (ppc), as in step 3 of module M00173.
7. Oxaloacetate <=> (S)-Malate. Reaction R00342. No gene is listed for this step.
8. (S)-Malate <=> L-Malyl-CoA. Reaction R01256. No gene is listed for this step.
9. L-Malyl-CoA <=> Glyoxylate. Reaction R00473. No gene is listed for this step.
10. Glyoxylate <=> Glycine. Reaction R00588 (HMY34_00940, HMY34_08125), as in step 2 of module M00346.

[Further reactions]
- Acetyl-CoA <=> Malonyl-CoA. ATP + Acetyl-CoA + HCO3- <=> ADP + Orthophosphate + Malonyl-CoA (R00742, EC 6.4.1.2). Catalysed by acetyl-CoA carboxylase, biotin carboxylase subunit: accC (HMY34_19175); acetyl-CoA carboxylase carboxyl transferase subunit alpha: HMY34_02530; acetyl-CoA carboxylase carboxyl transferase subunit beta: HMY34_04440; acetyl-CoA carboxylase biotin carboxyl carrier protein: HMY34_19180.
- Propenoyl-CoA <=> Propanoyl-CoA. Propanoyl-CoA + NADP+ <=> Propenoyl-CoA + NADPH + H+ (R00919, EC 1.3.1.-). Catalysed by acrylyl-CoA reductase (NADPH): HMY34_08000.
- (S)-3-Hydroxybutanoyl-CoA <=> Acetoacetyl-CoA. (S)-3-Hydroxybutanoyl-CoA + NAD+ <=> Acetoacetyl-CoA + NADH + H+ (R01975, EC 1.1.1.35). Catalysed by 3-hydroxyacyl-CoA dehydrogenase: HMY34_07220.
- Acetoacetyl-CoA <=> Acetyl-CoA. 2 Acetyl-CoA <=> CoA + Acetoacetyl-CoA (R00238, EC 2.3.1.16, 2.3.1.9). Catalysed by acetyl-CoA C-acetyltransferase: HMY34_06120; acetyl-CoA acyltransferase: HMY34_07215.
- Acetoacetyl-CoA <=> (R)-3-Hydroxybutanoyl-CoA. (R)-3-Hydroxybutanoyl-CoA + NADP+ <=> Acetoacetyl-CoA + NADPH + H+ (R01977, EC 1.1.1.36). Catalysed by acetoacetyl-CoA reductase: phbB (HMY34_06125).
- Oxaloacetate + Acetyl-CoA <=> Citrate. Citrate + CoA <=> Acetyl-CoA + H2O + Oxaloacetate (R00351, EC 2.3.3.1, 2.3.3.5). Catalysed by citrate synthase: HMY34_02315; 2-methylcitrate synthase: prpC.
- Isocitrate <=> Oxalosuccinate. Isocitrate + NADP+ <=> Oxalosuccinate + NADPH + H+ (R01899, EC 1.1.1.42). Catalysed by isocitrate dehydrogenase: HMY34_15925, icd.
- Oxalosuccinate <=> 2-Oxoglutarate. Oxalosuccinate <=> 2-Oxoglutarate + CO2 (R00268, EC 1.1.1.42). Catalysed by isocitrate dehydrogenase: HMY34_15925, icd.
- 2-Oxoglutarate <=> L-Glutamate. L-Glutamate + NADP+ + H2O <=> 2-Oxoglutarate + Ammonia + NADPH + H+ (R00248, EC 1.4.1.13, 1.4.1.4). Catalysed by glutamate dehydrogenase (NADP+): gdhA (HMY34_13840); glutamate synthase (NADPH) large chain: gltB (HMY34_16935); glutamate synthase (NADPH) small chain: HMY34_16930.
- 5-Oxopentanoate <=> Glutarate. 5-Oxopentanoate + NAD+ + H2O <=> Glutarate + NADH + H+ (R02401, EC 1.2.1.20). Catalysed by succinate-semialdehyde dehydrogenase / glutarate-semialdehyde dehydrogenase: HMY34_03490.
- trans-Cinnamate <=> cis-3-(3-Carboxyethenyl)-3,5-cyclohexadiene-1,2-diol. trans-Cinnamate + Oxygen + NADH + H+ <=> cis-3-(3-Carboxyethenyl)-3,5-cyclohexadiene-1,2-diol + NAD+ (R06783, EC 1.14.12.19). Catalysed by 3-phenylpropionate/trans-cinnamate dioxygenase ferredoxin component: HMY34_07465.
- 3-Oxoadipyl-CoA <=> Succinyl-CoA. Succinyl-CoA + Acetyl-CoA <=> CoA + 3-Oxoadipyl-CoA (R00829, EC 2.3.1.16). Catalysed by acetyl-CoA acyltransferase: HMY34_07215.
- Coenzyme M 7-mercaptoheptanoylthreonine-phosphate heterodisulfide <=> Coenzyme B + Coenzyme M. Coenzyme B + Coenzyme M + 2 Oxidized ferredoxin <=> Coenzyme M 7-mercaptoheptanoylthreonine-phosphate heterodisulfide + 2 Reduced ferredoxin + 2 H+ (R11931, EC 1.8.7.3). Catalysed by heterodisulfide reductase subunit B2: HMY34_11225; heterodisulfide reductase subunit C2: HMY34_11230.
- Coenzyme M 7-mercaptoheptanoylthreonine-phosphate heterodisulfide <=> Coenzyme B + Coenzyme M. Coenzyme B + Coenzyme M + 2 Coenzyme F420 + 2 Reduced ferredoxin + 2 H+ <=> Coenzyme M 7-mercaptoheptanoylthreonine-phosphate heterodisulfide + 2 Reduced coenzyme F420 + 2 Oxidized ferredoxin (R11928, EC 1.8.98.4). Catalysed by heterodisulfide reductase subunit B2: HMY34_11225; heterodisulfide reductase subunit C2: HMY34_11230.
- Coenzyme M 7-mercaptoheptanoylthreonine-phosphate heterodisulfide <=> Coenzyme B + Coenzyme M. Coenzyme B + Coenzyme M + 2 Reduced ferredoxin + 2 H+ <=> Coenzyme M 7-mercaptoheptanoylthreonine-phosphate heterodisulfide + 2 Oxidized ferredoxin + 2 Hydrogen (R11943, EC 1.8.98.5). Catalysed by heterodisulfide reductase subunit B2: HMY34_11225; heterodisulfide reductase subunit C2: HMY34_11230.
- Coenzyme M 7-mercaptoheptanoylthreonine-phosphate heterodisulfide <=> Coenzyme B + Coenzyme M. Coenzyme B + Coenzyme M + 2 Reduced ferredoxin + 2 CO2 + 2 H+ <=> Coenzyme M 7-mercaptoheptanoylthreonine-phosphate heterodisulfide + 2 Oxidized ferredoxin + 2 Formate (R11944, EC 1.8.98.6). Catalysed by heterodisulfide reductase subunit B2: HMY34_11225; heterodisulfide reductase subunit C2: HMY34_11230.
- Acetate <=> Acetyl-CoA. ATP + Acetate + CoA <=> AMP + Diphosphate + Acetyl-CoA (R00235, EC 6.2.1.1). Catalysed by acetyl-CoA synthetase: acs (HMY34_07235).
- 10-Formyltetrahydrofolate <=> 5,10-Methenyltetrahydrofolate. 5,10-Methenyltetrahydrofolate + H2O <=> 10-Formyltetrahydrofolate + H+ (R01655, EC 3.5.4.9). Catalysed by methylenetetrahydrofolate dehydrogenase (NADP+) / methenyltetrahydrofolate cyclohydrolase: folD (HMY34_15305).
- 5,10-Methenyltetrahydrofolate <=> 5,10-Methylenetetrahydrofolate. 5,10-Methylenetetrahydrofolate + NADP+ <=> 5,10-Methenyltetrahydrofolate + NADPH (R01220, EC 1.5.1.5). Catalysed by methylenetetrahydrofolate dehydrogenase (NADP+) / methenyltetrahydrofolate cyclohydrolase: folD.
- 5,10-Methylenetetrahydrofolate <=> 5-Methyltetrahydrofolate. 5-Methyltetrahydrofolate + NAD+ <=> 5,10-Methylenetetrahydrofolate + NADH + H+ (R07168, EC 1.5.1.54). Catalysed by methylenetetrahydrofolate reductase (NADH): metF (HMY34_11300).
- L-Aspartate <=> 4-Phospho-L-aspartate. ATP + L-Aspartate <=> ADP + 4-Phospho-L-aspartate (R00480, EC 2.7.2.4). Catalysed by aspartate kinase: HMY34_02555.
- 4-Phospho-L-aspartate <=> L-Aspartate 4-semialdehyde. L-Aspartate 4-semialdehyde + Orthophosphate + NADP+ <=> 4-Phospho-L-aspartate + NADPH + H+ (R02291, EC 1.2.1.11). Catalysed by aspartate-semialdehyde dehydrogenase: HMY34_03895, asd (HMY34_08720).
- D-Fructose 6-phosphate <=> D-Fructose 1,6-bisphosphate. ATP + D-Fructose 6-phosphate <=> ADP + D-Fructose 1,6-bisphosphate (R00756, EC 2.7.1.11). Catalysed by ATP-dependent phosphofructokinase / diphosphate-dependent phosphofructokinase: HMY34_11200.
- Oxaloacetate <=> Phosphoenolpyruvate. ATP + Oxaloacetate <=> ADP + Phosphoenolpyruvate + CO2 (R00341, EC 4.1.1.49). Catalysed by phosphoenolpyruvate carboxykinase (ATP): pckA (HMY34_02175).
- (S)-Malate <=> Pyruvate + CO2. (S)-Malate + NADP+ <=> Pyruvate + CO2 + NADPH + H+ (R00216, EC 1.1.1.40). Catalysed by malate dehydrogenase (oxaloacetate-decarboxylating)(NADP+): HMY34_07715, HMY34_09140.
- Nitrate <=> Nitrite. Nitrate + Hydroquinone <=> Nitrite + Quinone + H2O (R09497, EC 1.7.5.1). Catalysed by nitrate reductase / nitrite oxidoreductase, alpha subunit: HMY34_17060; nitrate reductase / nitrite oxidoreductase, beta subunit: narH; nitrate reductase gamma subunit: narI.
